One subsystem of NP_bin_29_pep (JianfengLiu1/Biohydrogen_GEMs_iMeta), a genome-scale metabolic model of an organism or community that the file does not name: 38 reactions and 8 genes.
The model file names no subsystems; reactions are grouped by the subsystem or pathway that their identifiers have in BiGG, VMH, KEGG or MetaCyc, so a group may be only a fragment of its pathway.

reaction | equation | compartment | EC | gene rule | PMID
2-acyl-glycerophospho-glycerol acyltransferase (n-C12:0) | 2-Acyl-sn-glycero-3-phosphoglycerol (n-C12:0) + ATP + Dodecanoate (n-C12:0) => AMP + Phosphatidylglycerol (didodecanoyl, n-C12:0) + Diphosphate | cytosol | - | - | -
Acyl-(acyl carrier protein):phosphate acyltransferase (C12:0) | Dodecanoyl-ACP (n-C12:0ACP) + H+ + Phosphate => Acyl carrier protein + Dodecanoly-phosphate (n-C12:0) | cytosol | - | NP_bin_29_GM001429 | -
Acyl-phosphate:glycerol-3-phosphate acyltransferase (C12:0) | Dodecanoly-phosphate (n-C12:0) + Glycerol 3-phosphate => 1-dodecanoyl-sn-glycerol 3-phosphate + H+ + Phosphate | cytosol | - | NP_bin_29_GM000738 | -
1-tetradecanoyl-sn-glycerol 3-phosphate O-acyltransferase (n-C12:0) | 1-dodecanoyl-sn-glycerol 3-phosphate + Dodecanoyl-ACP (n-C12:0ACP) => Acyl carrier protein + 1,2-didodecanoyl-sn-glycerol 3-phosphate | cytosol | 2.3.1.51 | - | -
Acyl-(acyl carrier protein):phosphate acyltransferase (C16:1) | H+ + Cis-hexadec-9-enoyl-[acyl-carrier protein] (n-C16:1) + Phosphate => Acyl carrier protein + Hexadecanoyl-phosphate (n-C16:1) | cytosol | - | NP_bin_29_GM001429 | -
Acyl-phosphate:glycerol-3-phosphate acyltransferase (C16:1) | Glycerol 3-phosphate + Hexadecanoyl-phosphate (n-C16:1) => 1-hexadec-9-enoyl-sn-glycerol 3-phosphate + H+ + Phosphate | cytosol | - | NP_bin_29_GM000738 | -
1-hexadec-7-enoyl-sn-glycerol 3-phosphate O-acyltransferase (n-C16:1) | 1-hexadec-9-enoyl-sn-glycerol 3-phosphate + Cis-hexadec-9-enoyl-[acyl-carrier protein] (n-C16:1) => Acyl carrier protein + 1,2-dihexadec-9-enoyl-sn-glycerol 3-phosphate | cytosol | 2.3.1.51 | NP_bin_29_GM000815 | -
CDP-diacylglycerol synthetase (n-C16:1) | CTP + H+ + 1,2-dihexadec-9-enoyl-sn-glycerol 3-phosphate => CDP-1,2-dihexadec-9-enoylglycerol + Diphosphate | cytosol | 2.7.7.41 | NP_bin_29_GM001384 | -
Phosphatidylglycerol synthase (n-C16:1) | CDP-1,2-dihexadec-9-enoylglycerol + Glycerol 3-phosphate => CMP + H+ + Phosphatidylglycerophosphate (dihexadec-9-enoyl, n-C16:1) | cytosol | 2.7.8.5 | NP_bin_29_GM001522 | -
Phosphatidylglycerol phosphate phosphatase (n-C16:1) | H2O + Phosphatidylglycerophosphate (dihexadec-9-enoyl, n-C16:1) => Phosphatidylglycerol (dihexadec-9-enoyl, n-C16:1) + Phosphate | cytosol | 3.1.3.27 | - | -
Cardiolipin synthase (n-C16:0) | 2 Phosphatidylglycerol (dihexadecanoyl, n-C16:0) <=> Cardiolipin (tetrahexadecanoyl, n-C16:0) + Glycerol | cytosol | - | NP_bin_29_GM000683 | -
CLS | CDP-1,2-dihexadecanoylglycerol + Phosphatidylglycerol (dihexadecanoyl, n-C16:0) <=> Cardiolipin (tetrahexadecanoyl, n-C16:0) + CMP + H+ | cytosol | - | - | -
Diacylglycerol kinase (n-C14:0) | 1,2-Diacyl-sn-glycerol (ditetradecanoyl, n-C14:0) + ATP => ADP + H+ + 1,2-ditetradecanoyl-sn-glycerol 3-phosphate | cytosol | - | - | -
CDP-diacylglycerol synthetase (n-C14:0) | CTP + H+ + 1,2-ditetradecanoyl-sn-glycerol 3-phosphate => CDP-1,2-ditetradecanoylglycerol + Diphosphate | cytosol | 2.7.7.41 | NP_bin_29_GM001384 | -
Phosphatidylglycerol synthase (n-C14:0) | CDP-1,2-ditetradecanoylglycerol + Glycerol 3-phosphate => CMP + H+ + Phosphatidylglycerophosphate (ditetradecanoyl, n-C14:0) | cytosol | - | NP_bin_29_GM001522 | -
Phosphatidylglycerol phosphate phosphatase (n-C14:0) | H2O + Phosphatidylglycerophosphate (ditetradecanoyl, n-C14:0) => Phosphatidylglycerol (ditetradecanoyl, n-C14:0) + Phosphate | cytosol | - | - | -
Diacylglycerol kinase (n-C16:0) | 1,2-Diacyl-sn-glycerol (dihexadecanoyl, n-C16:0) + ATP => ADP + H+ + 1,2-dihexadecanoyl-sn-glycerol 3-phosphate | cytosol | 2.7.1.107 | NP_bin_29_GM000118 | -
CDP-diacylglycerol synthetase (n-C16:0) | CTP + H+ + 1,2-dihexadecanoyl-sn-glycerol 3-phosphate => CDP-1,2-dihexadecanoylglycerol + Diphosphate | cytosol | 2.7.7.41 | NP_bin_29_GM001384 | -
Glycerophosphodiester phosphodiesterase (Glycerophosphocholine) | Sn-Glycero-3-phosphocholine + H2O => Choline + Glycerol 3-phosphate + H+ | cytosol | 3.1.4.2, 3.1.4.46 | NP_bin_29_GM000997 | -
Glycerol-3-phosphate acyltransferase (C12:0) | Dodecanoyl-ACP (n-C12:0ACP) + Glycerol 3-phosphate => 1-dodecanoyl-sn-glycerol 3-phosphate + Acyl carrier protein | cytosol | 2.3.1.15 | NP_bin_29_GM001429 | -
Glycerol-3-phosphate acyltransferase (C16:1) | Glycerol 3-phosphate + Cis-hexadec-9-enoyl-[acyl-carrier protein] (n-C16:1) => 1-hexadec-9-enoyl-sn-glycerol 3-phosphate + Acyl carrier protein | cytosol | 2.3.1.15 | NP_bin_29_GM001429 | -
Glycerophosphodiester phosphodiesterase (Glycerophosphoserine) | Glycerophosphoserine + H2O => Glycerol 3-phosphate + H+ + L-Serine | cytosol | 3.1.4.46 | NP_bin_29_GM000997 | -
Glycerophosphodiester phosphodiesterase (Glycerophosphoglycerol) | Glycerophosphoglycerol + H2O => Glycerol 3-phosphate + Glycerol + H+ | cytosol | 3.1.4.46 | NP_bin_29_GM000997 | -
Glycerophosphodiester phosphodiesterase (Glycerophosphoinositol) | Sn-Glycero-3-phospho-1-inositol + H2O => Glycerol 3-phosphate + H+ + Myo-Inositol | cytosol | 3.1.4.44 | NP_bin_29_GM000997 | -
Phosphatidylglycerol phosphate phosphatase (periplasm, n-C14:0) | H2O + Phosphatidylglycerophosphate (ditetradecanoyl, n-C14:0) => Phosphatidylglycerol (ditetradecanoyl, n-C14:0) + Phosphate | periplasm | - | - | -
Cardiolipin synthase (periplasmic, n-C14:0) | 2 Phosphatidylglycerol (ditetradecanoyl, n-C14:0) <=> Cardiolipin (tetratetradecanoyl, n-C14:0) + Glycerol | periplasm | - | - | -
Cardiolipin hydrolase (periplasm, n-C14:0) | Cardiolipin (tetratetradecanoyl, n-C14:0) + H2O => H+ + 1,2-ditetradecanoyl-sn-glycerol 3-phosphate + Phosphatidylglycerol (ditetradecanoyl, n-C14:0) | periplasm | - | - | -
Phosphatidate phosphatase (periplasmic, n-C14:0) | H2O + 1,2-ditetradecanoyl-sn-glycerol 3-phosphate => 1,2-Diacyl-sn-glycerol (ditetradecanoyl, n-C14:0) + Phosphate | periplasm | - | - | -
Cardiolipin synthase (periplasmic, n-C16:0) | 2 Phosphatidylglycerol (dihexadecanoyl, n-C16:0) <=> Cardiolipin (tetrahexadecanoyl, n-C16:0) + Glycerol | periplasm | - | - | -
Cardiolipin hydrolase (periplasm, n-C16:0) | Cardiolipin (tetrahexadecanoyl, n-C16:0) + H2O => H+ + 1,2-dihexadecanoyl-sn-glycerol 3-phosphate + Phosphatidylglycerol (dihexadecanoyl, n-C16:0) | periplasm | - | - | -
Phosphatidate phosphatase (periplasmic, n-C16:0) | H2O + 1,2-dihexadecanoyl-sn-glycerol 3-phosphate => 1,2-Diacyl-sn-glycerol (dihexadecanoyl, n-C16:0) + Phosphate | periplasm | 3.1.3.4 | - | -
Phosphatidylglycerol phosphate phosphatase (periplasm, n-C16:1) | H2O + Phosphatidylglycerophosphate (dihexadec-9-enoyl, n-C16:1) => Phosphatidylglycerol (dihexadec-9-enoyl, n-C16:1) + Phosphate | periplasm | 3.1.3.27 | - | -
Phospholipase A2 (phosphatidylglycerol, n-C16:1) (periplasm) | H2O + Phosphatidylglycerol (dihexadec-9-enoyl, n-C16:1) => 1-Acyl-sn-glycero-3-phosphoglycerol (n-C16:1) + H+ + Hexadecenoate (n-C16:1) | periplasm | - | - | -
Lysophospholipase L1 (2-acylglycerophosphoglycerol, n-C16:1) (periplasm) | 1-Acyl-sn-glycero-3-phosphoglycerol (n-C16:1) + H2O => Glycerophosphoglycerol + H+ + Hexadecenoate (n-C16:1) | periplasm | - | - | -
Phospholipase A1 (phosphatidylglycerol, n-C12:0) (periplasm) | H2O + Phosphatidylglycerol (didodecanoyl, n-C12:0) => 2-Acyl-sn-glycero-3-phosphoglycerol (n-C12:0) + Dodecanoate (n-C12:0) + H+ | periplasm | - | - | -
Phospholipase A2 (phosphatidate, n-C12:0) (periplasm) | H2O + 1,2-didodecanoyl-sn-glycerol 3-phosphate => 1-dodecanoyl-sn-glycerol 3-phosphate + Dodecanoate (n-C12:0) + H+ | periplasm | 3.1.1.4 | - | -
Lysophospholipase L1 (2-acylglycerophosphotidate, n-C12:0) (periplasm) | 1-dodecanoyl-sn-glycerol 3-phosphate + H2O => Dodecanoate (n-C12:0) + Glycerol 3-phosphate + H+ | periplasm | 3.1.1.5 | - | -
Sulfite reductase | 5 H+ + 3 Nicotinamide adenine dinucleotide - reduced + Sulfite => 3 H2O + Hydrogen sulfide + 3 Nicotinamide adenine dinucleotide | cytosol | - | - | -

Subsystem: Glycerophospholipid metabolism